Metabolic pathways - Puntigrus tetrazona (Sumatra barb) (part 9 of 13)
KEGG pathway ptet01100
Organism: Puntigrus tetrazona (Sumatra barb) (Eukaryotes > Animals > Fishes > Cypriniformes)
Genes are placed on KEGG's reference pathway by orthology. The organism may not use every step.

Further reactions
- L-Proline <=> Hydroxyproline. L-Proline + 2-Oxoglutarate + Oxygen <=> Hydroxyproline + Succinate + CO2 (R01252, EC 1.14.11.2). Catalysed by prolyl 4-hydroxylase: 122326382, p4ha1a (122355814), zgc:152670 (122356025), p4ha3 (122359128), p4ha1b (122361923).
- Hydroxyproline <=> L-1-Pyrroline-3-hydroxy-5-carboxylate. Hydroxyproline + NAD+ <=> L-1-Pyrroline-3-hydroxy-5-carboxylate + NADH + H+ (R03291, EC 1.5.1.2). Catalysed by pyrroline-5-carboxylate reductase: pycr3, pycr1a, pycr1b.
- Hydroxyproline <=> L-1-Pyrroline-3-hydroxy-5-carboxylate. Hydroxyproline + NADP+ <=> L-1-Pyrroline-3-hydroxy-5-carboxylate + NADPH + H+ (R03293, EC 1.5.1.2). Catalysed by pyrroline-5-carboxylate reductase: pycr3, pycr1a, pycr1b.
- Hydroxyproline <=> L-1-Pyrroline-3-hydroxy-5-carboxylate. Hydroxyproline + Quinone <=> L-1-Pyrroline-3-hydroxy-5-carboxylate + Hydroquinone (R03295, EC 1.5.5.3). Catalysed by hydroxyproline dehydrogenase: prodh2 (122333364).
- alpha-D-Ribose 1-phosphate <=> D-Ribose 5-phosphate (R01057, EC 5.4.2.2, 5.4.2.7). Catalysed by phosphoglucomutase: pgm1, 122358138; phosphoglucomutase / phosphopentomutase: pgm2.
- UMP <=> UTP. UTP + H2O <=> UMP + Diphosphate (R00662, EC 3.6.1.9, 3.6.1.-). Catalysed by ectonucleotide pyrophosphatase/phosphodiesterase family member 1/3: 122324475, 122335244; putative bifunctional nucleoside triphosphate pyrophosphatase / methyltransferase: asmtl.
- UMP <=> Uridine. UMP + H2O <=> Uridine + Orthophosphate (R00963, EC 3.1.3.5). Catalysed by 5'-nucleotidase: nt5c1bb, nt5c2a, 122357022; 5'-nucleotidase: nt5e.
- UMP <=> Uridine. UTP + Uridine <=> UDP + UMP (R00967). Catalysed by uridine kinase: si:ch211-243j20.2, uckl1b, 122329289, uck1, uckl1a, uck2a, uck2b.
- UMP <=> Uridine. GTP + Uridine <=> GDP + UMP (R00968, EC 2.7.1.48). Catalysed by uridine kinase: si:ch211-243j20.2, uckl1b, 122329289, uck1, uckl1a, uck2a, uck2b.
- UMP <=> Uridine. ITP + Uridine <=> IDP + UMP (R00970). Catalysed by uridine kinase: si:ch211-243j20.2, uckl1b, 122329289, uck1, uckl1a, uck2a, uck2b.
- UMP <=> Uridine. dGTP + Uridine <=> dGDP + UMP (R01880). Catalysed by uridine kinase: si:ch211-243j20.2, uckl1b, 122329289, uck1, uckl1a, uck2a, uck2b.
- UMP <=> Uridine. dTTP + Uridine <=> dTDP + UMP (R02097). Catalysed by uridine kinase: si:ch211-243j20.2, uckl1b, 122329289, uck1, uckl1a, uck2a, uck2b.
- UMP <=> Uridine. dCTP + Uridine <=> dCDP + UMP (R02327). Catalysed by uridine kinase: si:ch211-243j20.2, uckl1b, 122329289, uck1, uckl1a, uck2a, uck2b.
- UMP <=> Uridine. dUTP + Uridine <=> dUDP + UMP (R02332). Catalysed by uridine kinase: si:ch211-243j20.2, uckl1b, 122329289, uck1, uckl1a, uck2a, uck2b.
- Riboflavin <=> FMN. FMN + H2O <=> Riboflavin + Orthophosphate (R00548, EC 3.1.3.2). Catalysed by tartrate-resistant acid phosphatase type 5: acp5b (122329493), acp5a (122346524); low molecular weight phosphotyrosine protein phosphatase: acp1; lysosomal acid phosphatase: acp2 (122348291).
- FAD <=> FMN. FAD + H2O <=> AMP + FMN (R00160, EC 3.6.1.9). Catalysed by ectonucleotide pyrophosphatase/phosphodiesterase family member 1/3: 122324475, 122335244.
- Thiamin diphosphate <=> Thiamin monophosphate. Thiamin diphosphate + H2O <=> Thiamin monophosphate + Orthophosphate (R00615, EC 3.6.1.15). Catalysed by nucleoside-triphosphatase: ntpcr.
- Thiamin diphosphate <=> Thiamin triphosphate. Thiamin triphosphate + H2O <=> Thiamin diphosphate + Orthophosphate (R00618, EC 3.6.1.28). Catalysed by thiamine-triphosphatase: thtpa (122329529).
- Thiamin diphosphate <=> Thiamin triphosphate. Thiamin diphosphate + ADP <=> Thiamin triphosphate + AMP (R11319, EC 2.7.4.3). Catalysed by adenylate kinase: ak2, ak1, ak8, ak5l, ak4, ak5, ak7b.
- 1-Phosphatidyl-D-myo-inositol <=> Inositol 1-phosphate. 1-Phosphatidyl-D-myo-inositol + H2O <=> Inositol 1-phosphate + 1,2-Diacyl-sn-glycerol (R03332, EC 3.1.4.11, 4.6.1.13). Catalysed by phosphatidylinositol phospholipase C, gamma-1: plcg1; 1-phosphatidylinositol phosphodiesterase: si:dkey-266f7.9 (122324015); phosphatidylinositol phospholipase C, delta: plcd4a, plcd1a, plcd3a, plcd4b, plcd3b, plcd1b; phosphatidylinositol phospholipase C, beta: 122334402; phosphatidylinositol phospholipase C, gamma-2: plcg2; phosphatidylinositol phospholipase C, epsilon: plce1; phosphatidylinositol phospholipase C, eta: plch2a, plch2b, 122362612.
- Inositol 1-phosphate <=> myo-Inositol. Inositol 1-phosphate + H2O <=> myo-Inositol + Orthophosphate (R01185, EC 3.1.3.25). Catalysed by myo-inositol-1(or 4)-monophosphatase: impa1, impa2.
- myo-Inositol + CDP-diacylglycerol <=> 1-Phosphatidyl-D-myo-inositol. CDP-diacylglycerol + myo-Inositol <=> CMP + 1-Phosphatidyl-D-myo-inositol (R01802, EC 2.7.8.11). Catalysed by CDP-diacylglycerol--inositol 3-phosphatidyltransferase: cdipt (122337665).
- 1-Phosphatidyl-D-myo-inositol <=> 1-Phosphatidyl-1D-myo-inositol 3-phosphate. ATP + 1-Phosphatidyl-D-myo-inositol <=> ADP + 1-Phosphatidyl-1D-myo-inositol 3-phosphate (R03362, EC 2.7.1.137, 2.7.1.154). Catalysed by phosphatidylinositol 3-kinase: pik3c3 (122349533); phosphatidylinositol-4-phosphate 3-kinase: pik3c2g (122335723), pik3c2b (122354061), pik3c2a (122362834).
- 1-Phosphatidyl-D-myo-inositol <=> 1-Phosphatidyl-1D-myo-inositol 3-phosphate. 1-Phosphatidyl-1D-myo-inositol 3-phosphate + H2O <=> 1-Phosphatidyl-D-myo-inositol + Orthophosphate (R03363, EC 3.1.3.64, 3.1.3.67). Catalysed by myotubularin: mtm1 (122349196); phosphatidylinositol-3,4,5-trisphosphate 3-phosphatase and dual-specificity protein phosphatase PTEN: ptenb (122355413), ptena (122361812).
- 1-Phosphatidyl-D-myo-inositol <=> 1-Phosphatidyl-1D-myo-inositol 4-phosphate. 1-Phosphatidyl-1D-myo-inositol 4-phosphate + H2O <=> 1-Phosphatidyl-D-myo-inositol + Orthophosphate (R11680, EC 3.1.3.-). Catalysed by phosphatidylinositol 4-phosphatase: sacm1la (122323302), sacm1lb (122361017); phosphatidylinositol 4-phosphatase: inpp5f (122356540).
- 1-Phosphatidyl-1D-myo-inositol 4-phosphate <=> 1-Phosphatidyl-D-myo-inositol 4,5-bisphosphate. 1-Phosphatidyl-D-myo-inositol 4,5-bisphosphate + H2O <=> 1-Phosphatidyl-1D-myo-inositol 4-phosphate + Orthophosphate (R04404, EC 3.1.3.36). Catalysed by inositol polyphosphate 5-phosphatase INPP5B/F: 122357664, inpp5b (122360502); inositol polyphosphate 5-phosphatase INPP5E: inpp5e (122345508); synaptojanin: synj1 (122352696).
- 1-Phosphatidyl-1D-myo-inositol 4-phosphate <=> 1-Phosphatidyl-1D-myo-inositol 3,4-bisphosphate. ATP + 1-Phosphatidyl-1D-myo-inositol 4-phosphate <=> ADP + 1-Phosphatidyl-1D-myo-inositol 3,4-bisphosphate (R05795, EC 2.7.1.154). Catalysed by phosphatidylinositol-4-phosphate 3-kinase: pik3c2g, pik3c2b, pik3c2a.
- 1-Phosphatidyl-1D-myo-inositol 3,4-bisphosphate <=> 1-Phosphatidyl-1D-myo-inositol 3-phosphate. 1-Phosphatidyl-1D-myo-inositol 3,4-bisphosphate + H2O <=> 1-Phosphatidyl-1D-myo-inositol 3-phosphate + Orthophosphate (R07299, EC 3.1.3.66). Catalysed by inositol polyphosphate-4-phosphatase: inpp4b, inpp4ab, inpp4aa.
- (GlcN)1 (Ino(acyl)-P)1 (Man)4 (EtN)1 (P)1 <=> (GlcN)1 (Ino(acyl)-P)1 (Man)4 (EtN)2 (P)2. Phosphatidylethanolamine + G00140 <=> 1,2-Diacyl-sn-glycerol + G00141 (R05923, EC 2.7.-.-). Catalysed by GPI ethanolamine phosphate transferase 2/3 subunit F: 122332148, pigf; GPI ethanolamine phosphate transferase 3 subunit O: pigo.
- (GlcN)1 (Ino(acyl)-P)1 (Man)4 (EtN)2 (P)2 <=> (GlcN)1 (Ino(acyl)-P)1 (Man)4 (EtN)3 (P)3. Phosphatidylethanolamine + G00141 <=> 1,2-Diacyl-sn-glycerol + G00151 (R05924, EC 2.7.-.-). Catalysed by GPI ethanolamine phosphate transferase 2/3 subunit F: 122332148, pigf; ethanolamine phosphate transferase 2 subunit G: 122357896.
- Menaquinone <=> Menaquinol. Menaquinone + H+ + NADH <=> Menaquinol + NAD+ (R02964, EC 1.6.5.2). Catalysed by NAD(P)H dehydrogenase (quinone): nqo1 (122348078), 122351306.
- 2-Polyprenyl-6-methoxyphenol <=> 2-Polyprenyl-6-methoxy-1,4-benzoquinone. 2-Polyprenyl-6-methoxyphenol + Oxygen <=> 2-Polyprenyl-6-methoxy-1,4-benzoquinone + H2O (R08773, EC 1.14.13.-). Catalysed by 4-hydroxy-3-polyprenylbenzoate 5-hydroxylase / 2-methoxy-6-polyprenylphenol 4-hydroxylase: coq6.
- 2-Polyprenyl-6-methoxy-1,4-benzoquinone <=> 2-Polyprenyl-3-methyl-6-methoxy-1,4-benzoquinone. 2-Polyprenyl-6-methoxy-1,4-benzoquinone + S-Adenosyl-L-methionine <=> 2-Polyprenyl-3-methyl-6-methoxy-1,4-benzoquinone + S-Adenosyl-L-homocysteine (R08774). Catalysed by 2-methoxy-6-polyprenyl-1,4-benzoquinol methylase: coq5.
- 2-Polyprenyl-3-methyl-6-methoxy-1,4-benzoquinone <=> 2-Polyprenyl-3-methyl-5-hydroxy-6-methoxy-1,4-benzoquinone. 2-Polyprenyl-3-methyl-6-methoxy-1,4-benzoquinone + Reduced acceptor + Oxygen <=> 2-Polyprenyl-3-methyl-5-hydroxy-6-methoxy-1,4-benzoquinone + Acceptor + H2O (R08775, EC 1.14.13.-). Catalysed by 3-demethoxyubiquinol 3-hydroxylase: 122341818, coq7.
- L-Homocysteine <=> L-Methionine. S-Methyl-L-methionine + L-Homocysteine <=> 2 L-Methionine (R11063, EC 2.1.1.10). Catalysed by homocysteine S-methyltransferase: zgc:172121 (122346712).
- UDP-glucose <=> D-Glucose 1-phosphate. UDP-glucose + H2O <=> UMP + D-Glucose 1-phosphate (R00287, EC 3.6.1.9). Catalysed by ectonucleotide pyrophosphatase/phosphodiesterase family member 1/3: 122324475, 122335244.
- Sucrose <=> D-Glucose + D-Fructose. Sucrose + H2O <=> D-Fructose + D-Glucose (R00801, EC 3.2.1.20). Catalysed by maltase-glucoamylase: 122323148, 122335490; lysosomal alpha-glucosidase: gaa (122342028), gaa2 (122346815); neutral alpha-glucosidase C: ganc (122362107).
- D-Glucose 1-phosphate <=> alpha-D-Glucose 1,6-bisphosphate. 3-Phospho-D-glyceroyl phosphate + D-Glucose 1-phosphate <=> 3-Phospho-D-glycerate + alpha-D-Glucose 1,6-bisphosphate (R01660, EC 2.7.1.106). Catalysed by glucose-1,6-bisphosphate synthase: pgm2l1 (122359475), 122359498.
- alpha,alpha-Trehalose <=> D-Glucose. alpha,alpha-Trehalose + H2O <=> 2 D-Glucose (R00010, EC 3.2.1.28). Catalysed by alpha,alpha-trehalase: treh (122362668).
- Cellobiose <=> D-Glucose. Cellobiose + H2O <=> 2 D-Glucose (R00306, EC 3.2.1.21). Catalysed by beta-glucosidase: gba3.
- Cellodextrin <=> Cellobiose. Cellodextrin + (n-2) H2O <=> (n-2) D-Glucose + Cellobiose (R02887, EC 3.2.1.21). Catalysed by beta-glucosidase: gba3.
- beta-D-Glucoside <=> D-Glucose. beta-D-Glucoside + H2O <=> D-Glucose + ROH (R03527, EC 3.2.1.21). Catalysed by beta-glucosidase: gba3.
- UDP-glucuronate <=> D-Glucuronate. UDP-glucuronate + H2O <=> UDP + D-Glucuronate (R08615, EC 2.4.1.17). Catalysed by glucuronosyltransferase: 122329753, 122330725, 122330726, ugt5a1, 122330729, 122330730, 122345389, 122345390, 122345391, 122345394, 122346185, 122346971, 122346986, ugt5g1, ugt5e1, 122351877, 122351878, 122351879, 122351880, 122351881, ugt5g2, ugt5d1, 122353598, 122353606, 122354577, ugt5f1.
- D-Glucuronolactone <=> D-Glucarate. D-Glucuronolactone + NAD+ + 2 H2O <=> D-Glucarate + NADH + H+ (R02957, EC 1.2.1.3). Catalysed by aldehyde dehydrogenase (NAD+): aldh3a2b, aldh16a1, 122345447, aldh3a2a, aldh3a1; aldehyde dehydrogenase family 9 member A1: 122350862, aldh9a1b; aldehyde dehydrogenase family 7 member A1: aldh7a1.
- L-Arabitol <=> L-Arabinose. L-Arabitol + NAD+ <=> L-Arabinose + NADH + H+ (R01758, EC 1.1.1.21). Catalysed by aldehyde reductase: akr1b1.2 (122343224).
- L-Arabitol <=> L-Arabinose. L-Arabitol + NADP+ <=> L-Arabinose + NADPH + H+ (R01759, EC 1.1.1.21). Catalysed by aldehyde reductase: akr1b1.2.
- (GlcNAc)3 (Man)3 (Asn)1 <=> (GlcNAc)3 (LFuc)1 (Man)3 (Asn)1. GDP-L-fucose + G00014 <=> GDP + G10770 (R09319, EC 2.4.1.68). Catalysed by glycoprotein 6-alpha-L-fucosyltransferase: fut8b, fut8a, 122361864.
- (Gal)1 (GlcNAc)3 (LFuc)1 (Man)3 (Asn)1 <=> (Gal)1 (GlcNAc)2 (LFuc)1 (Man)3 (Asn)1. G13057 + H2O <=> N-Acetyl-D-glucosamine + G13058 (R09323, EC 3.2.1.52). Catalysed by hexosaminidase: zgc:113333 (122330789), hexd (122355121).
- Indole-3-acetaldehyde <=> Indole-3-acetate. Indole-3-acetaldehyde + NAD+ + H2O <=> Indole-3-acetate + NADH + H+ (R02678, EC 1.2.1.3). Catalysed by aldehyde dehydrogenase (NAD+): aldh3a2b, aldh16a1, 122345447, aldh3a2a, aldh3a1; aldehyde dehydrogenase family 9 member A1: 122350862, aldh9a1b; aldehyde dehydrogenase family 7 member A1: aldh7a1.
- L-Tryptophan <=> Indolepyruvate. L-Tryptophan + H2O + Oxygen <=> Indolepyruvate + Ammonia + Hydrogen peroxide (R00677, EC 1.4.3.2). Catalysed by L-amino-acid oxidase: il4i1.
- 3,4-Dihydroxyphenylacetaldehyde <=> 3,4-Dihydroxyphenylacetate. 3,4-Dihydroxyphenylacetaldehyde + NAD+ + H2O <=> 3,4-Dihydroxyphenylacetate + NADH + H+ (R03300, EC 1.2.1.5). Catalysed by aldehyde dehydrogenase (NAD(P)+): aldh3b1.
- 3,4-Dihydroxyphenylacetaldehyde <=> 3,4-Dihydroxyphenylacetate. 3,4-Dihydroxyphenylacetaldehyde + NADP+ + H2O <=> 3,4-Dihydroxyphenylacetate + NADPH + H+ (R03302, EC 1.2.1.5). Catalysed by aldehyde dehydrogenase (NAD(P)+): aldh3b1.
- L-Formylkynurenine <=> Formylanthranilate. L-Formylkynurenine + H2O <=> Formylanthranilate + L-Alanine (R03936, EC 3.7.1.3). Catalysed by kynureninase: kynu.
- Formylanthranilate <=> Anthranilate. Formylanthranilate + H2O <=> Formate + Anthranilate (R00988, EC 3.5.1.9). Catalysed by arylformamidase: afmid.
- Anthranilate <=> L-Kynurenine. L-Kynurenine + H2O <=> Anthranilate + L-Alanine (R00987, EC 3.7.1.3). Catalysed by kynureninase: kynu.
- L-Kynurenine <=> 4-(2-Aminophenyl)-2,4-dioxobutanoate. L-Kynurenine + 2-Oxoglutarate <=> 4-(2-Aminophenyl)-2,4-dioxobutanoate + L-Glutamate (R01956, EC 2.6.1.7). Catalysed by kynurenine---oxoglutarate transaminase / cysteine-S-conjugate beta-lyase / glutamine---phenylpyruvate transaminase: kyat1, 122346915; kynurenine/2-aminoadipate aminotransferase: aadat.
- 3-Hydroxyanthranilate <=> Cinnavalininate. 2 3-Hydroxyanthranilate + 4 Oxygen <=> Cinnavalininate + 2 Superoxide + 2 Hydrogen peroxide + 2 H+ (R02670, EC 1.11.1.6). Catalysed by catalase: cat.
- Nicotinate D-ribonucleotide <=> Nicotinate. Nicotinate D-ribonucleotide + Diphosphate + ADP + Orthophosphate <=> Nicotinate + 5-Phospho-alpha-D-ribose 1-diphosphate + ATP + H2O + H+ (R01724, EC 6.3.4.21). Catalysed by nicotinate phosphoribosyltransferase: naprt (122325263).
- Nicotinamide <=> 1-Methylnicotinamide. S-Adenosyl-L-methionine + Nicotinamide + H+ <=> S-Adenosyl-L-homocysteine + 1-Methylnicotinamide (R01269, EC 2.1.1.1). Catalysed by nicotinamide N-methyltransferase: zgc:64002 (122348416).
- 1-Methylnicotinamide <=> N1-Methyl-4-pyridone-5-carboxamide. 1-Methylnicotinamide + Oxygen + H2O <=> N1-Methyl-4-pyridone-5-carboxamide + Hydrogen peroxide + H+ (R04085, EC 1.2.3.1). Catalysed by aldehyde oxidase: aox5, aox6.
- 1-Methylnicotinamide <=> N1-Methyl-2-pyridone-5-carboxamide. 1-Methylnicotinamide + Oxygen + H2O <=> N1-Methyl-2-pyridone-5-carboxamide + Hydrogen peroxide + H+ (R08408, EC 1.2.3.1). Catalysed by aldehyde oxidase: aox5, aox6.
- Nicotinate D-ribonucleotide <=> Deamino-NAD+. Deamino-NAD+ + H2O <=> AMP + Nicotinate D-ribonucleotide (R03004, EC 3.6.1.22, 3.6.1.9). Catalysed by ectonucleotide pyrophosphatase/phosphodiesterase family member 1/3: 122324475, 122335244; NAD+ diphosphatase: nudt12 (122351061), nudt13 (122355643).
- Nicotinate D-ribonucleotide <=> Nicotinate D-ribonucleoside. Nicotinate D-ribonucleotide + H2O <=> Nicotinate D-ribonucleoside + Orthophosphate (R03346, EC 3.1.3.5). Catalysed by 5'-nucleotidase: nt5c1bb, nt5c2a, 122357022; 5'-nucleotidase: nt5e.
- Nicotinate D-ribonucleoside <=> Nicotinate. Nicotinate D-ribonucleoside + Orthophosphate <=> Nicotinate + alpha-D-Ribose 1-phosphate + H+ (R02295, EC 2.4.2.1). Catalysed by purine-nucleoside phosphorylase: pnp5b, pnp5a, pnp4a, pnp4b, pnp6.
- Nicotinate D-ribonucleotide <=> Nicotinate D-ribonucleoside. Nicotinate D-ribonucleotide + ADP <=> Nicotinate D-ribonucleoside + ATP (R03347, EC 2.7.1.173). Catalysed by nicotinamide/nicotinate riboside kinase: mibp2 (122323170), mibp (122327553), nmrk2 (122335612), 122342102.
- NAD+ <=> Nicotinamide. NAD+ + H2O <=> Nicotinamide + ADP-ribose (R00102, EC 3.2.2.6). Catalysed by ADP-ribosyl cyclase 1: 122337612; NAD(+) hydrolase SARM1: sarm1 (122359493).
- NAD+ <=> NADP+. ATP + NAD+ <=> ADP + NADP+ (R00104, EC 2.7.1.23). Catalysed by NAD+ kinase: nadkb (122323916), nadk2 (122326672), nadka (122334176).
- NAD+ <=> Nicotinamide. NAD+ + Histone N6-acetyl-L-lysine + H2O <=> Nicotinamide + Histone-L-lysine + O-Acetyl-ADP-ribose + H+ (R10633, EC 2.3.1.286). Catalysed by NAD-dependent protein deacetylase sirtuin 1: sirt1 (122356828); NAD-dependent protein deacetylase sirtuin 2: sirt2 (122358881); NAD-dependent protein deacetylase sirtuin 3: sirt3 (122348020), si:dkey-103i16.6 (122362709); NAD-dependent protein deacetylase/lipoamidase sirtuin 4: sirt4 (122346682); NAD-dependent protein deacetylase sirtuin 5: sirt5 (122325176), 122332445; NAD-dependent protein deacetylase sirtuin 6: sirt6 (122335689); NAD-dependent protein deacetylase sirtuin 7: sirt7 (122327648).
- NAD+ <=> Nicotinamide. NAD+ + Protein N6-acetyl-L-lysine + H2O <=> Nicotinamide + Protein lysine + O-Acetyl-ADP-ribose + H+ (R10634, EC 2.3.1.286). Catalysed by NAD-dependent protein deacetylase sirtuin 1: sirt1; NAD-dependent protein deacetylase sirtuin 2: sirt2; NAD-dependent protein deacetylase sirtuin 3: sirt3, si:dkey-103i16.6; NAD-dependent protein deacetylase/lipoamidase sirtuin 4: sirt4; NAD-dependent protein deacetylase sirtuin 5: sirt5, 122332445; NAD-dependent protein deacetylase sirtuin 6: sirt6; NAD-dependent protein deacetylase sirtuin 7: sirt7.
- NAD+ <=> NADP+. NADPH + NAD+ + H+ <=> NADP+ + NADH + H+ (R13176, EC 7.1.1.1). Catalysed by proton-translocating NAD(P)+ transhydrogenase: 122323202, nnt (122326495).
- dGDP <=> dGTP. dGTP + Pyruvate <=> dGDP + Phosphoenolpyruvate (R01858, EC 2.7.1.40). Catalysed by pyruvate kinase: pkmb, 122331275, pkma, pklr.
- dGDP <=> dGMP. ATP + dGMP <=> ADP + dGDP (R02090, EC 2.7.4.8). Catalysed by guanylate kinase: guk1b, guk1a.
- dCDP <=> dCMP. ATP + dCMP <=> ADP + dCDP (R01665, EC 2.7.4.14). Catalysed by UMP-CMP kinase: 122358704; UMP-CMP kinase 2, mitochondrial: cmpk2.
- Links Enzyme N6-(lipoyl)lysine + 4-Methyl-2-oxopentanoate and [Dihydrolipoyllysine-residue (2-methylpropanoyl)transferase] S-(3-methylbutanoyl)dihydrolipoyllysine. 4-Methyl-2-oxopentanoate + Enzyme N6-(lipoyl)lysine <=> [Dihydrolipoyllysine-residue (2-methylpropanoyl)transferase] S-(3-methylbutanoyl)dihydrolipoyllysine + CO2 (R01702, EC 1.2.4.4). Catalysed by 2-oxoisovalerate dehydrogenase E1 component subunit alpha: bckdha; 2-oxoisovalerate dehydrogenase E1 component subunit beta: bckdhb.
- L-Arginine <=> N(omega)-Hydroxyarginine. L-Arginine + Oxygen + NADPH + H+ <=> N(omega)-Hydroxyarginine + NADP+ + H2O (R00558, EC 1.14.13.39). Catalysed by nitric-oxide synthase, brain: nos1 (122345918); nitric-oxide synthase, inducible: nos2a (122346123), nos2b (122358436).
- N(omega)-Hydroxyarginine <=> Nitric oxide. NADPH + 2 N(omega)-Hydroxyarginine + 2 Oxygen + H+ <=> NADP+ + 2 Nitric oxide + 2 L-Citrulline + 2 H2O (R00111, EC 1.14.13.39). Catalysed by nitric-oxide synthase, brain: nos1; nitric-oxide synthase, inducible: nos2a, nos2b.
- 4-Guanidinobutanoate <=> 4-Aminobutanoate. L-Arginine + 4-Aminobutanoate <=> L-Ornithine + 4-Guanidinobutanoate (R01989, EC 2.1.4.1). Catalysed by glycine amidinotransferase: gatm.
- 4-Aminobutanoate <=> Homocarnosine. Homocarnosine + H2O <=> 4-Aminobutanoate + L-Histidine (R01992, EC 3.4.13.18). Catalysed by cytosolic nonspecific dipeptidase: cndp2.
- 4-Guanidinobutanoate <=> 4-Aminobutanoate. 4-Guanidinobutanoate + H2O <=> 4-Aminobutanoate + Urea (R01990, EC 3.5.3.7). Catalysed by taurocyamine/4-guanidinobutanoate/3-guanidinopropanoate hydrolase: 122328974.
- D-Arginine <=> 5-Guanidino-2-oxopentanoate. D-Arginine + H2O + Oxygen <=> 5-Guanidino-2-oxopentanoate + Ammonia + Hydrogen peroxide (R02923, EC 1.4.3.3). Catalysed by D-amino-acid oxidase: 122346075, dao.3.
- L-Citrulline <=> L-Arginine. 2 L-Arginine + 4 Oxygen + 3 NADPH + 3 H+ <=> 2 Nitric oxide + 2 L-Citrulline + 3 NADP+ + 4 H2O (R00557, EC 1.14.13.39). Catalysed by nitric-oxide synthase, brain: nos1; nitric-oxide synthase, inducible: nos2a, nos2b.
- Pyridoxal phosphate <=> Pyridoxamine phosphate. Pyridoxamine phosphate + H2O + Oxygen <=> Pyridoxal phosphate + Ammonia + Hydrogen peroxide (R00277, EC 1.4.3.5). Catalysed by pyridoxamine 5'-phosphate oxidase: pnpo.
- Pyridoxamine phosphate <=> Pyridoxamine. ATP + Pyridoxamine <=> ADP + Pyridoxamine phosphate (R02493, EC 2.7.1.35). Catalysed by pyridoxine kinase: pdxka, pdxkb.
- Pyridoxamine phosphate <=> Pyridoxamine. Pyridoxamine + Orthophosphate <=> Pyridoxamine phosphate + H2O (R02494, EC 3.1.3.74). Catalysed by pyridoxal phosphatase: 122333849; pyridoxal phosphate phosphatase PHOSPHO2: phospho2.
- D-Gluconic acid <=> D-Glucono-1,5-lactone. D-Glucono-1,5-lactone + H2O <=> D-Gluconic acid (R01519, EC 3.1.1.17). Catalysed by gluconolactonase: rgn.
- Tryptamine <=> Indole-3-acetaldehyde. Tryptamine + H2O + Oxygen <=> Indole-3-acetaldehyde + Ammonia + Hydrogen peroxide (R02173, EC 1.4.3.22, 1.4.3.4). Catalysed by monoamine oxidase: maoa, si:ch211-127i16.2; diamine oxidase: aoc1 (122329405).
- Pregnenolone <=> 3beta-Hydroxypregn-5-en-20-one sulfate. Pregnenolone + Sulfate <=> 3beta-Hydroxypregn-5-en-20-one sulfate + H2O (R08942, EC 3.1.6.2). Catalysed by steryl-sulfatase: sts.
- 17alpha-Hydroxyprogesterone <=> Androstenedione. 17alpha-Hydroxyprogesterone + [Reduced NADPH---hemoprotein reductase] + Oxygen <=> Androstenedione + Acetate + [Oxidized NADPH---hemoprotein reductase] + H2O (R08518, EC 1.14.14.32). Catalysed by steroid 17alpha-monooxygenase / 17alpha-hydroxyprogesterone deacetylase: 122334561, cyp17a1.
- Androstenedione <=> 11beta-Hydroxyandrost-4-ene-3,17-dione. 2 Reduced adrenal ferredoxin + Androstenedione + Oxygen + 2 H+ <=> 11beta-Hydroxyandrost-4-ene-3,17-dione + 2 Oxidized adrenal ferredoxin + H2O (R02725, EC 1.14.15.4). Catalysed by steroid 11beta-monooxygenase: 122357920.
- 11beta-Hydroxyandrost-4-ene-3,17-dione <=> Adrenosterone. 11beta-Hydroxyandrost-4-ene-3,17-dione + NADP+ <=> Adrenosterone + NADPH + H+ (R04758, EC 1.1.1.146). Catalysed by corticosteroid 11-beta-dehydrogenase isozyme 1: hsd11b1la, hsd11b1lb.
- Androstenedione <=> 5alpha-Androstane-3,17-dione. 5alpha-Androstane-3,17-dione + NADP+ <=> Androstenedione + NADPH + H+ (R10242, EC 1.3.1.22). Catalysed by 3-oxo-5-alpha-steroid 4-dehydrogenase 1: srd5a1; 3-oxo-5-alpha-steroid 4-dehydrogenase 2: srd5a2a, srd5a2b; 3-oxo-5-alpha-steroid 4-dehydrogenase 3 / polyprenol reductase: srd5a3.
- 5alpha-Androstane-3,17-dione <=> Dihydrotestosterone. 5alpha-Androstane-3,17-dione + NADPH + H+ <=> Dihydrotestosterone + NADP+ (R13220, EC 1.1.1.64). Catalysed by testosterone 17beta-dehydrogenase (NADP+): hsd17b3.
- Androsterone <=> 5alpha-Androstane-3,17-dione. Androsterone + NAD+ <=> 5alpha-Androstane-3,17-dione + NADH + H+ (R02476, EC 1.1.1.-). Catalysed by 11-cis-retinol dehydrogenase / 3alpha-hydroxysteroid dehydrogenase: rdh5.
- Androsterone <=> Androsterone glucuronide. Androsterone + UDP-glucuronate <=> Androsterone glucuronide + UDP (R02478, EC 2.4.1.17). Catalysed by glucuronosyltransferase: 122329753, 122330725, 122330726, ugt5a1, 122330729, 122330730, 122345389, 122345390, 122345391, 122345394, 122346185, 122346971, 122346986, ugt5g1, ugt5e1, 122351877, 122351878, 122351879, 122351880, 122351881, ugt5g2, ugt5d1, 122353598, 122353606, 122354577, ugt5f1.
- Progesterone <=> 11beta-Hydroxyprogesterone. Progesterone + 2 Reduced ferredoxin + Oxygen + 2 H+ <=> 11beta-Hydroxyprogesterone + 2 Oxidized ferredoxin + H2O (R02218, EC 1.14.15.4). Catalysed by steroid 11beta-monooxygenase: 122357920.
- 11beta-Hydroxyprogesterone <=> Corticosterone. 11beta-Hydroxyprogesterone + [Reduced NADPH---hemoprotein reductase] + Oxygen <=> Corticosterone + [Oxidized NADPH---hemoprotein reductase] + H2O (R03849, EC 1.14.14.16). Catalysed by steroid 21-monooxygenase: cyp21a2.
- Dehydroepiandrosterone <=> Dehydroepiandrosterone sulfate. Dehydroepiandrosterone sulfate + H2O <=> Dehydroepiandrosterone + Sulfate (R03404, EC 3.1.6.2). Catalysed by steryl-sulfatase: sts.
- Estrone <=> Estradiol-17beta. Estradiol-17beta + NAD+ <=> Estrone + NADH + H+ (R02352, EC 1.1.1.62). Catalysed by 17beta-estradiol 17-dehydrogenase: hsd17b1 (122341752); 17beta-estradiol 17-dehydrogenase / very-long-chain 3-oxoacyl-CoA reductase: hsd17b12a (122331087), hsd20b2 (122345198), hsd17b12b (122348839); 17beta-estradiol 17-dehydrogenase / 3alpha(17beta)-hydroxysteroid dehydrogenase (NAD+): hsd17b2; 17beta-estradiol 17-dehydrogenase / 3alpha(17beta)-hydroxysteroid dehydrogenase (NAD+) / 3-oxoacyl-[acyl-carrier protein] reductase alpha subunit: hsd17b8; 17beta-estradiol 17-dehydrogenase / 3beta-hydroxysteroid 3-dehydrogenase: hsd17b7.
- Estradiol-17beta <=> 19-Oxotestosterone. 19-Oxotestosterone + Oxygen + [Reduced NADPH---hemoprotein reductase] <=> Estradiol-17beta + Formate + [Oxidized NADPH---hemoprotein reductase] + H2O (R03087, EC 1.14.14.14). Catalysed by aromatase: cyp19a1b, cyp19a1a.
- 19-Oxotestosterone <=> 19-Hydroxytestosterone. 19-Hydroxytestosterone + [Reduced NADPH---hemoprotein reductase] + Oxygen <=> 19-Oxotestosterone + [Oxidized NADPH---hemoprotein reductase] + 2 H2O (R04761, EC 1.14.14.14). Catalysed by aromatase: cyp19a1b, cyp19a1a.
- 19-Hydroxytestosterone <=> Testosterone. Testosterone + [Reduced NADPH---hemoprotein reductase] + Oxygen <=> 19-Hydroxytestosterone + [Oxidized NADPH---hemoprotein reductase] + H2O (R02501, EC 1.14.14.14). Catalysed by aromatase: cyp19a1b, cyp19a1a.
- Testosterone <=> Androstenediol. Testosterone + H+ + NADH <=> Androstenediol + NAD+ (R02499, EC 1.1.1.145, 5.3.3.1). Catalysed by 3beta-hydroxy-Delta5-steroid dehydrogenase / steroid Delta-isomerase: hsd3b1.
- Estriol <=> 16alpha-Hydroxyestrone. Estriol + NAD+ <=> 16alpha-Hydroxyestrone + NADH + H+ (R04681, EC 1.1.1.62). Catalysed by 17beta-estradiol 17-dehydrogenase: hsd17b1; 17beta-estradiol 17-dehydrogenase / very-long-chain 3-oxoacyl-CoA reductase: hsd17b12a, hsd20b2, hsd17b12b; 17beta-estradiol 17-dehydrogenase / 3alpha(17beta)-hydroxysteroid dehydrogenase (NAD+): hsd17b2; 17beta-estradiol 17-dehydrogenase / 3alpha(17beta)-hydroxysteroid dehydrogenase (NAD+) / 3-oxoacyl-[acyl-carrier protein] reductase alpha subunit: hsd17b8; 17beta-estradiol 17-dehydrogenase / 3beta-hydroxysteroid 3-dehydrogenase: hsd17b7.
- Estriol <=> 16alpha-Hydroxyestrone. Estriol + NADP+ <=> 16alpha-Hydroxyestrone + NADPH + H+ (R04682, EC 1.1.1.62). Catalysed by 17beta-estradiol 17-dehydrogenase: hsd17b1; 17beta-estradiol 17-dehydrogenase / very-long-chain 3-oxoacyl-CoA reductase: hsd17b12a, hsd20b2, hsd17b12b; 17beta-estradiol 17-dehydrogenase / 3alpha(17beta)-hydroxysteroid dehydrogenase (NAD+): hsd17b2; 17beta-estradiol 17-dehydrogenase / 3alpha(17beta)-hydroxysteroid dehydrogenase (NAD+) / 3-oxoacyl-[acyl-carrier protein] reductase alpha subunit: hsd17b8; 17beta-estradiol 17-dehydrogenase / 3beta-hydroxysteroid 3-dehydrogenase: hsd17b7.
- Estrone <=> Estradiol-17beta. Estradiol-17beta + NADP+ <=> Estrone + NADPH + H+ (R02353, EC 1.1.1.62). Catalysed by 17beta-estradiol 17-dehydrogenase: hsd17b1; 17beta-estradiol 17-dehydrogenase / very-long-chain 3-oxoacyl-CoA reductase: hsd17b12a, hsd20b2, hsd17b12b; 17beta-estradiol 17-dehydrogenase / 3alpha(17beta)-hydroxysteroid dehydrogenase (NAD+): hsd17b2; 17beta-estradiol 17-dehydrogenase / 3alpha(17beta)-hydroxysteroid dehydrogenase (NAD+) / 3-oxoacyl-[acyl-carrier protein] reductase alpha subunit: hsd17b8; 17beta-estradiol 17-dehydrogenase / 3beta-hydroxysteroid 3-dehydrogenase: hsd17b7.
- Estrone <=> 16alpha-Hydroxyestrone. Estrone + H+ + Oxygen + NADPH <=> 16alpha-Hydroxyestrone + NADP+ + H2O (R02356, EC 1.14.14.1). Catalysed by cytochrome P450 family 3 subfamily A: 122333178, 122333197, 122359260, 122359579.
- Thymine <=> Thymidine. Thymidine + Orthophosphate <=> Thymine + 2-Deoxy-D-ribose 1-phosphate (R01570, EC 2.4.2.4). Catalysed by thymidine phosphorylase: 122343333.
- Thymidine <=> dTMP. ATP + Thymidine <=> ADP + dTMP (R01567, EC 2.7.1.21). Catalysed by thymidine kinase: tk2 (122348918), tk1 (122354634).
- dTMP <=> dTDP. dTDP + H2O <=> dTMP + Orthophosphate (R02092, EC 3.6.1.5). Catalysed by apyrase: entpd8, entpd1, entpd3.
- dTDP <=> dTTP. dTTP + H2O <=> dTDP + Orthophosphate (R02095, EC 3.6.1.5). Catalysed by apyrase: entpd8, entpd1, entpd3.
- dTTP <=> dTMP. dTTP + H2O <=> dTMP + Diphosphate (R11323, EC 3.6.1.9, 3.6.1.-). Catalysed by ectonucleotide pyrophosphatase/phosphodiesterase family member 1/3: 122324475, 122335244; putative bifunctional nucleoside triphosphate pyrophosphatase / methyltransferase: asmtl.
- Thymidine <=> dTMP. dTMP + H2O <=> Thymidine + Orthophosphate (R01569, EC 3.1.3.5, 3.1.3.89). Catalysed by 5'-nucleotidase: nt5c1bb, nt5c2a, 122357022; 5'-deoxynucleotidase: hddc2; 5'-nucleotidase: nt5e.
- iGb4-Cer + UDP-N-acetyl-D-galactosamine <=> (Gal)2 (GalNAc)2 (Glc)1 (Cer)1. UDP-N-acetyl-D-galactosamine + iGb4-Cer <=> UDP + G02977 (R11322, EC 2.4.1.88). Catalysed by globoside alpha-N-acetylgalactosaminyltransferase: 122323501, 122331250, 122342346, 122345519, 122346179, 122349911, 122350290, 122351022.
- Thomsen-Friedenreich antigen <=> Sialyl T antigen. CMP-N-acetylneuraminate + Thomsen-Friedenreich antigen <=> CMP + Sialyl T antigen (R05913, EC 2.4.3.4). Catalysed by beta-galactoside alpha-2,3-sialyltransferase (sialyltransferase 4A): 122340562; beta-galactoside alpha-2,3-sialyltransferase (sialyltransferase 4B): st3gal2 (122362794).
- Sialyl T antigen <=> (Gal)1 (GalNAc)1 (Neu5Ac)2 (Ser/Thr)1. CMP-N-acetylneuraminate + Sialyl T antigen <=> CMP + G00027 (R05914, EC 2.4.3.3, 2.4.3.7). Catalysed by N-acetylgalactosaminide alpha-2,6-sialyltransferase (sialyltransferase 7C): st6galnac3 (122328537); N-acetylgalactosaminide alpha-2,6-sialyltransferase (sialyltransferase 7D): st6galnac4 (122332599); alpha-N-acetylgalactosaminide alpha-2,6-sialyltransferase (sialyltransferase 7A): st6galnac1.1 (122355264), st6galnac1.2 (122355802); alpha-N-acetylgalactosaminide alpha-2,6-sialyltransferase (sialyltransferase 7B): st6galnac2 (122329634), st6galnac (122355320).
- (GalNAc)1 (GlcNAc)1 (Ser/Thr)1 <=> (Gal)1 (GalNAc)1 (GlcNAc)1 (Ser/Thr)1. UDP-D-galactose + G00031 <=> UDP + G00032 (R07628, EC 2.4.1.-). Catalysed by beta-1,4-galactosyltransferase 5: b4galt5.
